434924.5 (emmamglass/Bacterial_Pathogens_GENRE_Database): Amino sugar and nucleotide sugar metabolism
Organism: Coxiella burnetii CbuK_Q154
13 reactions and 17 genes.
The model file names no subsystems; reactions are grouped by the subsystem or pathway that their identifiers have in BiGG, VMH, KEGG or MetaCyc, so a group may be only a fragment of its pathway.
Identifiers like cbg:CbuG_0661 are KEGG genes, often of other species, which seem to stand in for this genome's matching genes.

1. Phosphoglucosamine Mutase (rxn32450_c), EC 5.4.2.10
   D-Glucosamine phosphate ⇌ D-Glucosamine1-phosphate  (cytosol)
   Genes: cbg:CbuG_0661

2. Glucosamine-1-Phosphate N-Acetyltransferase (rxn30020_c), EC 2.3.1.157
   Acetyl-CoA + D-Glucosamine1-phosphate → CoA + H+ + N-Acetyl-D-glucosamine1-phosphate  (cytosol)
   Genes: cbc:CbuK_0055

3. Udp-N-Acetylglucosamine Diphosphorylase (rxn30068_c), EC 2.7.7.23
   N-Acetyl-D-glucosamine1-phosphate + UTP ⇌ PPi + UDP-N-acetylglucosamine  (cytosol)
   Genes: cbc:CbuK_0055

4. Phosphoenolpyruvate:Udp-N-Acetyl-D-Glucosamine 1-Carboxyvinyl-Transferase (rxn00461_c), EC 2.5.1.7
   UDP-N-acetylglucosamine + Phosphoenolpyruvate → UDP-N-acetylglucosamine enolpyruvate + Phosphate  (cytosol)
   Genes: mpli:E1742_16830 or cbu:CBU_0751

5. UDP-N-acetylmuramate:NADP+ oxidoreductase (rxn02285_c), EC 1.1.1.158, 1.3.1.98
   NADP + UDP-MurNAc ⇌ NADPH + H+ + UDP-N-acetylglucosamine enolpyruvate  (cytosol)
   Genes: cbc:CbuK_1917

6. UDP-N-acetylmuramate:NADP+ oxidoreductase (rxn02284_c), EC 1.1.1.158, 1.3.1.98
   UDP-MurNAc + NAD ⇌ NADH + H+ + UDP-N-acetylglucosamine enolpyruvate  (cytosol)
   Genes: cbc:CbuK_1917

7. 2,3-diacetamido-2,3-dideoxy-alpha-D-glucuronate 2-epimerase (rxn16442_c), EC 5.1.3.23
   UDP-2,3-diacetamido-2,3-dideoxy-alpha-D-glucuronate ⇌ UDP-2,3-diacetamido-2,3-dideoxy-alpha-D-mannuronate  (cytosol)
   Genes: cbc:CbuK_0710

8. chitobiose N-acetylglucosaminohydrolase (rxn15005_c), EC 3.2.1.52
   Chitobiose + H2O ⇌ 2 N-Acetyl-beta-D-glucosamine  (cytosol)
   Genes: gdj:Gdia_1396 or cbc:CbuK_0943

9. [1,4-(N-Acetyl-beta-D-glucosaminyl)]n glycanohydrolase (rxn06152_c), EC 3.2.1.14
   H2O ⇌ N-Acetyl-D-glucosaminide  (cytosol)
   Genes: roc:HF520_08005 or cbs:COXBURSA331_A1273 or cbs:COXBURSA331_A1274 or cbd:CBUD_1225 or cbc:CbuK_2092

10. [1,4-(N-Acetyl-beta-D-glucosaminyl)]n glycanohydrolase (rxn15160_c), EC 3.2.1.14
   H2O → N-Acetyl-beta-D-glucosamine  (cytosol)
   Genes: roc:HF520_08005 or cbs:COXBURSA331_A1273 or cbs:COXBURSA331_A1274 or cbd:CBUD_1225 or cbc:CbuK_2092

11. rxn07474 (rxn07474_c), EC 2.6.1.87, 2.6.1.92
   UDP-L-Ara4O + L-Glutamate ⇌ UDP-L-Ara4N + 2-Oxoglutarate  (cytosol)
   Genes: arg:QT11_C0001G0506 or aab:A4R43_33350

12. rxn04703 (rxn04703_c), EC 1.1.1.-
   UDP-N-acetyl-D-galactosamine + H2O + 2 NAD ⇌ UDP-N-acetyl-D-galactosaminuronic acid + 2 NADH + 3 H+  (cytosol)
   Genes: cbu:CBU_0845

13. Udp-4-Deoxy-4-Formamido-L-Arabinose:Undecaprenyl-Phosphate 4-Deoxy-4-Formamido-L-Arabinosyltransferase (rxn07476_c), EC 2.4.2.-, 2.7.8.30
   UDP-L-Ara4FN + H+ + Undecaprenylphosphate ⇌ Undecaprenyl phosphate alpha-L-Ara4FN + UDP  (cytosol)
   Genes: gpi:GPICK_12615

Genes: cbg:CbuG_0661, cbc:CbuK_0710, mpli:E1742_16830, cbu:CBU_0751, gdj:Gdia_1396, cbc:CbuK_0943, roc:HF520_08005, cbs:COXBURSA331_A1273, cbs:COXBURSA331_A1274, cbd:CBUD_1225, cbc:CbuK_2092, arg:QT11_C0001G0506, aab:A4R43_33350, cbc:CbuK_0055, cbu:CBU_0845, cbc:CbuK_1917, gpi:GPICK_12615